1163739.3 (emmamglass/PATHGENN): Sulfur metabolism
Organism: Helicobacter pylori Shi417
3 reactions and 2 genes.
The model file names no subsystems; reactions are grouped by the subsystem or pathway that their identifiers have in BiGG, VMH, KEGG or MetaCyc, so a group may be only a fragment of its pathway.
Gene identifiers with a prefix, such as baci:B1NLA3E_19170, appear to be sequence matches in KEGG and can belong to other species.

1. dimethyl sulfide:menaquinone oxidoreductase (rxn16343_c), EC 1.8.5.3
   Methyl sulfide + H2O + mql7 ⇌ DMSO + Menaquinol  (cytosol)
   Genes: baci:B1NLA3E_19170

2. 3'-Phospho-5'-Adenylyl Sulfate 3'-Phosphohydrolase (rxn33222_c), EC 3.1.3.7
   H2O + 3-phosphoadenylylsulfate → Phosphate + APS  (cytosol)
   Genes: capn:CBG49_08815

3. L-Homocysteine Hydrogen-Sulfide-Lyase (Deaminating; 2-Oxobutanoate-Forming) (rxn00949_c), EC 4.4.1.2
   H2O + Homocysteine → NH3 + H+ + 2-Oxobutyrate + H2S  (cytosol)